One subsystem of biomass (sysbiolux/ISB705MetabolicNetworkModeling), a genome-scale metabolic model of Homo sapiens: 15 reactions and 24 genes.

1. "5'-Nucleotidase (AMP), Lysosomal", EC 3.1.3.5
   H2O + AMP -> Adenosine + Phosphate  (lysosome)
   Genes: ACP2 or ACP3 or ACP6 or ACP5

2. ATP Pyrophosphohydrolase, EC 3.6.1.5
   H2O + ADP -> Hydrogen Ion + Phosphate + AMP  (cytosol)
   Genes: ENTPD1 or ENTPD3 or ENTPD8

3. Adenosine Deaminase, EC 3.5.4.4
   Hydrogen Ion + H2O + Adenosine -> Ammonia + Inosine  (cytosol)
   Genes: ADA

4. Purine-Nucleoside Phosphorylase (Inosine), EC 2.4.2.1, 2.4.2.15
   Phosphate + Inosine <-> Ribose 1-phosphate + Hypoxanthine  (cytosol)
   Genes: PNP

5. Guanine Deaminase, EC 3.5.4.3
   Hydrogen Ion + H2O + Guanine -> Ammonia + Xanthine  (cytosol)
   Genes: GDA

6. Xanthine:NAD+ Oxidoreductase, EC 1.17.1.4
   NAD + H2O + Xanthine -> Hydrogen Ion + NADH + Uric acid  (cytosol)
   Genes: XDH

7. NADH:Guanosine-5-Phosphate Oxidoreductase (Deaminating), EC 1.7.1.7
   NADP + Ammonia + Inosinic acid <-> 2 Hydrogen Ion + NADPH + Guanosine monophosphate  (cytosol)
   Genes: GMPR2 or GMPR

8. Peroxidase, EC 1.11.1.7
   Hydrogen peroxide + Uric acid <-> 2 Hydrogen Ion + Urea + Alloxan  (cytosol)
   Genes: TPO or PRDX6

9. HMR_9797
   Hydrogen Ion + H2O + Adenine -> Ammonia + Hypoxanthine  (cytosol)

10. Xanthine:Oxygen Oxidoreductase, EC 1.17.3.2
   H2O + Oxygen + Xanthine -> Hydrogen peroxide + Uric acid  (cytosol)
   Genes: XDH

11. Adenosine 5-Monophosphate Phosphohydrolase, EC 3.1.3.5
   H2O + AMP -> Phosphate + Adenosine  (mitochondrion)
   Genes: NT5C2 or NT5C1A or NT5C3A or NT5C or NT5E or NT5C1B or NT5M or NT5C1B-RDH14

12. Mitochondrial Carrier (Mc) Tcdb:2.A.29.20.1
   ATP [cytosol] + AMP [peroxisome] <-> AMP [cytosol] + ATP [peroxisome]
   Genes: SLC25A17

13. Facilitated Diffusion
   Phosphate [mitochondrion] + ATP [cytosol] -> ATP [mitochondrion] + Phosphate [cytosol]

14. Postulated Transport Reaction
   ATP [cytosol] + ADP [lysosome] -> ADP [cytosol] + ATP [lysosome]

15. Purine-Nucleoside Phosphorylase (Deoxyadenosine), EC 2.4.2.1
   Phosphate + Deoxyadenosine <-> Adenine + Deoxyribose 1-phosphate  (cytosol)
   Genes: PNP

Subsystem: Purine catabolism